One subsystem of Path2Models BMID000000141143, a genome-scale metabolic model of Salmonella typhimurium (strain LT2 / SGSC1412 / ATCC 700720): 14 reactions and 23 genes.
The model assigns no subsystems; reactions are grouped by the KEGG pathway of their KEGG reaction, so a group may be only a fragment of its pathway. Arrows are two-way because the pipeline did not curate directions.

1. UDP-N-acetylmuramoyl-L-alanyl-D-glutamyl-meso-2,6-diaminoheptanedioate:D-alanyl-D-alanine ligase(ADP-forming), EC 6.3.2.10, 6.3.2.15
   H(+) + UDP-N-acetylmuramoyl-L-alanyl-D-glutamyl-6-carboxy-L-lysyl-D-alanyl-D-alanine + ADP + phosphate ⇌ UDP-N-acetylmuramoyl-L-alanyl-D-gamma-glutamyl-meso-2,6-diaminoheptanedioate(4-) + ATP + D-alanyl-D-alanine  (intracellular)
   Genes: murF or MetaCyc_GH9O_157_MONOMER

2. D-alanine:D-alanine ligase (ADP-forming), EC 6.3.2.4
   H(+) + D-alanyl-D-alanine + ADP + phosphate ⇌ 2 D-alanine zwitterion + ATP  (intracellular)
   Genes: ddlB or ddlA or MetaCyc_GH9O_163_MONOMER or MetaCyc_GH9O_3205_MONOMER

3. UDP-N-acetylmuramoyl-L-alanyl-D-glutamyl-L-lysine:alanyl-D-alanine ligase (ADP-forming), EC 6.3.2.10
   H(+) + ADP + UDP-N-acetyl-alpha-D-muramoyl-L-alanyl-gamma-D-glutamyl-L-lysyl-D-alanyl-D-alanine + phosphate ⇌ ATP + D-alanyl-D-alanine + UDP-N-acetylmuramoyl-L-alanyl-D-gamma-glutamyl-L-lysine(3-)  (intracellular)
   Genes: murF

4. UDP-N-acetylmuramoyl-L-alanyl-D-glutamate:(L)-meso-2,6-diaminoheptanedioate gamma-ligase (ADP-forming), EC 6.3.2.13
   H(+) + UDP-N-acetylmuramoyl-L-alanyl-D-gamma-glutamyl-meso-2,6-diaminoheptanedioate(4-) + ADP + phosphate ⇌ ATP + meso-2,6-diaminopimelic acid dizwitterion + UDP-N-acetylmuramoyl-L-alanyl-D-glutamate(4-)  (intracellular)
   Genes: murE or MetaCyc_GH9O_156_MONOMER

5. UDP-N-acetylmuramoyl-L-alanine:D-glutamate ligase(ADP-forming), EC 6.3.2.9
   H(+) + ADP + phosphate + UDP-N-acetylmuramoyl-L-alanyl-D-glutamate(4-) ⇌ UDP-N-acetylmuramoyl-L-alaninate(3-) + ATP + D-glutamate  (intracellular)
   Genes: murD or MetaCyc_GH9O_159_MONOMER

6. UDP-N-acetylmuramate:L-alanine ligase (ADP-forming), EC 6.3.2.8
   H(+) + UDP-N-acetylmuramoyl-L-alaninate(3-) + ADP + phosphate ⇌ ATP + L-alanine zwitterion + UDP-N-acetyl-alpha-D-muramate  (intracellular)
   Genes: murC or MetaCyc_GH9O_162_MONOMER

7. UDP-N-acetylmuramate:NADP+ oxidoreductase, EC 1.1.1.158
   H(+) + NADH(2-) + UDP-N-acetyl-3-O-(1-carboxylatovinyl)-alpha-D-glucosamine ⇌ UDP-N-acetyl-alpha-D-muramate + NAD(+)  (intracellular)
   Genes: murB

8. UDP-N-acetylmuramate:NADP+ oxidoreductase, EC 1.1.1.158
   H(+) + UDP-N-acetyl-3-O-(1-carboxylatovinyl)-alpha-D-glucosamine + NADPH ⇌ NADP(+) + UDP-N-acetyl-alpha-D-muramate  (intracellular)
   Genes: murB or MetaCyc_GH9O_5114_MONOMER

9. undecaprenyl-diphosphate phosphohydrolase, EC 3.6.1.27
   H2O + Undecaprenyl diphosphate ⇌ H(+) + ditrans,octacis-undecaprenyl phosphate + phosphate  (intracellular)
   Genes: bacA or MetaCyc_GH9O_2623_MONOMER or MetaCyc_GH9O_3990_MONOMER

10. UDPMurAc(oyl-L-Ala-D-gamma-Glu-L-Lys-D-Ala-D-Ala):undecaprenyl-phosphate phospho-N-acetylmuramoyl-pentapeptide-transferase, EC 2.7.8.13
   undecaprenyldiphosphonato-N-acetylmuramoyl-L-alanyl-D-gamma-glutamyl-L-lysyl-D-alanyl-D-alanine + UMP(2-) ⇌ UDP-N-acetyl-alpha-D-muramoyl-L-alanyl-gamma-D-glutamyl-L-lysyl-D-alanyl-D-alanine + ditrans,octacis-undecaprenyl phosphate  (intracellular)
   Genes: mraY

11. UDP-N-acetylmuramoyl-L-alanyl-gamma-D-glutamyl-meso-2,6-diaminopimeloyl-D-alanyl-D-alanine:undecaprenyl-phosphate phospho-N-acetylmuramoyl-pentapeptide-transferase, EC 2.7.8.13
   UDP-N-acetylmuramoyl-L-alanyl-D-glutamyl-6-carboxy-L-lysyl-D-alanyl-D-alanine + ditrans,octacis-undecaprenyl phosphate ⇌ N-acetylmuramoyl-L-alanyl-D-glutamyl-meso-2,6-diaminopimelyl-D-alanyl-D-alanine-diphosphoundecaprenol + UMP(2-)  (intracellular)
   Genes: mraY or MetaCyc_GH9O_158_MONOMER

12. UDP-N-acetyl-D-glucosamine:undecaprenyl-diphospho-N-acetylmuramoyl-L-alanyl-gamma-D-glutamyl-meso-2,6-diaminopimeloyl-D-alanyl-D-alanine 4-beta-N-acetylglucosaminlytransferase, EC 2.4.1.227
   H(+) + N-acetylmuramoyl-L-alanyl-D-glutamyl-meso-2,6-diaminopimelyl-D-alanyl-D-alanine-diphosphoundecaprenyl-N-acetylglucosamine + UDP ⇌ N-acetylmuramoyl-L-alanyl-D-glutamyl-meso-2,6-diaminopimelyl-D-alanyl-D-alanine-diphosphoundecaprenol + UDP-N-acetyl-alpha-D-glucosamine(2-)  (intracellular)
   Genes: murG or MetaCyc_GH9O_161_MONOMER

13. Phosphoenolpyruvate:UDP-N-acetyl-D-glucosamine 1-carboxyvinyl-transferase, EC 2.5.1.7
   UDP-N-acetyl-alpha-D-glucosamine(2-) + phosphoenolpyruvate ⇌ UDP-N-acetyl-3-O-(1-carboxylatovinyl)-alpha-D-glucosamine + phosphate  (intracellular)
   Genes: murA or MetaCyc_GH9O_4114_MONOMER

14. UDP-N-acetyl-D-glucosamine:N-acetyl-alpha-D-muramyl(oyl-L-Ala-gamma-D-Glu-L-Lys-D-Ala-D-Ala)-diphosphoundecaprenol 4-beta-N-acetylglucosaminlytransferase, EC 2.4.1.227
   H(+) + undecaprenyldiphosphonato-N-acetyl-(N-acetylglucosaminyl)muramoyl-L-alanyl-gamma-D-glutamyl-L-lysyl-D-alanyl-D-alanine + UDP ⇌ undecaprenyldiphosphonato-N-acetylmuramoyl-L-alanyl-D-gamma-glutamyl-L-lysyl-D-alanyl-D-alanine + UDP-N-acetyl-alpha-D-glucosamine(2-)  (intracellular)
   Genes: murG or MetaCyc_GH9O_161_MONOMER

Subsystem: Peptidoglycan biosynthesis